Lysine degradation in Lentilactobacillus parabuchneri
Subsystem of Lactobacillus parabuchneri strain FAM23165 (Tjmoutinho/Lactobacillus), a genome-scale metabolic model of Lentilactobacillus parabuchneri. It holds 3 reactions and 2 genes.
The model file names no subsystems; reactions are grouped by the subsystem or pathway that their identifiers have in BiGG, VMH, KEGG or MetaCyc, so a group may be only a fragment of its pathway.

reaction | equation | compartment | EC | gene rule | PMID
rxn02170_c: L-3-Aminobutyryl-CoA ammonia-lyase | L-3-Aminobutyryl-CoA ⇌ NH3 + H+ + Crotonyl-CoA | cytosol | 4.3.1.14 | 152331_._21_._peg_._1136 | -
rxn02916_c: 6-Amino-2-oxohexanoate cyclation | 2-Oxo-6-aminocaproate → H2O + H+ + delta1-Piperideine-2-carboxylate | cytosol | - | - | -
rxn00314_c: N2-(D-1-carboxylethyl)-L-lysine:NADP+ oxidoreductase (L-lysine-forming) | H2O + NADP + Lysopine ⇌ NADPH + Pyruvate + L-Lysine + H+ | cytosol | 1.5.1.16 | 152331_._21_._peg_._1918 | -

Genes: 152331_._21_._peg_._1136, 152331_._21_._peg_._1918